A KEGG organism pathway
Organism: Chryseobacterium arthrosphaerae (Prokaryotes > Bacteria > Bacteroidota > Chryseobacterium)
The steps and any description are KEGG's general ones. This genome's genes are matched to them by orthology.

Reaction sequence 1
Step 1: ADP => dADP. dADP + Thioredoxin disulfide + H2O <=> Thioredoxin + ADP (R02017, EC 1.17.4.1). Catalysed by ribonucleoside-diphosphate reductase alpha chain: EGY05_16585; ribonucleoside-diphosphate reductase beta chain: EGY05_16575.
Step 2: dADP <=> dATP. ATP + dADP <=> ADP + dATP (R01137, EC 2.7.4.6). Catalysed by nucleoside-diphosphate kinase: EGY05_07020.
Step 3: New starting compound: GDP => dGDP. dGDP + Thioredoxin disulfide + H2O <=> GDP + Thioredoxin (R02019, EC 1.17.4.1). Catalysed by ribonucleoside-diphosphate reductase alpha chain: EGY05_16585; ribonucleoside-diphosphate reductase beta chain: EGY05_16575.
Step 4: dGDP <=> dGTP. ATP + dGDP <=> ADP + dGTP (R01857, EC 2.7.4.6). Catalysed by nucleoside-diphosphate kinase: EGY05_07020.
Step 5: New starting compound: CDP => dCDP. dCDP + Thioredoxin disulfide + H2O <=> Thioredoxin + CDP (R02024, EC 1.17.4.1). Catalysed by ribonucleoside-diphosphate reductase alpha chain: EGY05_16585; ribonucleoside-diphosphate reductase beta chain: EGY05_16575.
Step 6: dCDP <=> dCTP. ATP + dCDP <=> ADP + dCTP (R02326, EC 2.7.4.6). Catalysed by nucleoside-diphosphate kinase: EGY05_07020.
Step 7: New starting compound: UDP <=> dUDP. dUDP + Thioredoxin disulfide + H2O <=> Thioredoxin + UDP (R02018, EC 1.17.4.1). Catalysed by ribonucleoside-diphosphate reductase alpha chain: EGY05_16585; ribonucleoside-diphosphate reductase beta chain: EGY05_16575.
Step 8: dUDP <=> dUTP. ATP + dUDP <=> ADP + dUTP (R02331, EC 2.7.4.6). Catalysed by nucleoside-diphosphate kinase: EGY05_07020.

Reaction sequence 2
Step 1: IMP => Xanthosine 5'-phosphate. IMP + NAD+ + H2O <=> Xanthosine 5'-phosphate + NADH + H+ (R01130, EC 1.1.1.205). Catalysed by IMP dehydrogenase: guaB (EGY05_19705).
Step 2: Xanthosine 5'-phosphate => GMP. ATP + Xanthosine 5'-phosphate + Ammonia <=> AMP + Diphosphate + GMP (R01230, EC 6.3.5.2). Catalysed by GMP synthase (glutamine-hydrolysing): EGY05_05635. Alternatively: ATP + Xanthosine 5'-phosphate + L-Glutamine + H2O <=> AMP + Diphosphate + GMP + L-Glutamate (R01231, EC 6.3.5.2). Catalysed by GMP synthase (glutamine-hydrolysing): EGY05_05635.
Step 3: GMP <=> GDP. ATP + GMP <=> ADP + GDP (R00332, EC 2.7.4.8). Catalysed by guanylate kinase: EGY05_17565.
Step 4: GDP <=> GTP. ATP + GDP <=> ADP + GTP (R00330, EC 2.7.4.6). Catalysed by nucleoside-diphosphate kinase: EGY05_07020.

Reaction sequence 3
Step 1: UMP <=> UDP. ATP + UMP <=> ADP + UDP (R00158, EC 2.7.4.22). Catalysed by uridylate kinase: EGY05_07890.
Step 2: UDP <=> UTP. ATP + UDP <=> ADP + UTP (R00156, EC 2.7.4.6). Catalysed by nucleoside-diphosphate kinase: EGY05_07020.
Step 3: UTP => CTP. ATP + UTP + Ammonia <=> ADP + Orthophosphate + CTP (R00571, EC 6.3.4.2). Catalysed by CTP synthase: EGY05_18200. Alternatively: ATP + UTP + L-Glutamine + H2O <=> ADP + Orthophosphate + CTP + L-Glutamate (R00573, EC 6.3.4.2). Catalysed by CTP synthase: EGY05_18200.
Step 4: CTP <=> CDP. ATP + CDP <=> ADP + CTP (R00570, EC 2.7.4.6). Catalysed by nucleoside-diphosphate kinase: EGY05_07020.

Reaction sequence 4
Step 1: IMP => N6-(1,2-Dicarboxyethyl)-AMP. GTP + IMP + L-Aspartate <=> GDP + Orthophosphate + N6-(1,2-Dicarboxyethyl)-AMP (R01135, EC 6.3.4.4). Catalysed by adenylosuccinate synthase: EGY05_03390, EGY05_19195, EGY05_21705.
Step 2: N6-(1,2-Dicarboxyethyl)-AMP => AMP. N6-(1,2-Dicarboxyethyl)-AMP <=> Fumarate + AMP (R01083, EC 4.3.2.2). Catalysed by adenylosuccinate lyase: EGY05_12350.
Step 3: AMP <=> ADP. ATP + AMP <=> 2 ADP (R00127, EC 2.7.4.3). Catalysed by adenylate kinase: EGY05_03345.
Step 4: ADP <=> ATP. ATP + NDP <=> ADP + Nucleoside triphosphate (R00331, EC 2.7.4.6). Catalysed by nucleoside-diphosphate kinase: EGY05_07020.

Reaction sequence 5 (genes listed for only part of it)
Step 1: UDP <=> dUDP. Reaction R02018 (EGY05_16585, EGY05_16575), as in step 7 of reaction sequence 1.
Step 2: dUDP <=> dUTP. Reaction R02331 (EGY05_07020), as in step 8 of reaction sequence 1.
Step 3: dUTP => dUMP. Reaction R02100. No gene is listed for this step.
Step 4: dUMP => dTMP. dUMP + 5,10-Methylenetetrahydrofolate <=> Dihydrofolate + dTMP (R02101, EC 2.1.1.45). Catalysed by thymidylate synthase: EGY05_15550.
Step 5: dTMP => dTDP. Reaction R02094. No gene is listed for this step.
Step 6: dTDP <=> dTTP. ATP + dTDP <=> ADP + dTTP (R02093, EC 2.7.4.6). Catalysed by nucleoside-diphosphate kinase: EGY05_07020.

Reaction sequence 6 (genes listed for only part of it)
Step 1: AMP => IMP. Reaction R00181. No gene is listed for this step.
Step 2: IMP => Inosine. IMP + H2O <=> Inosine + Orthophosphate (R01126, EC 3.1.3.5). Catalysed by 5'-nucleotidase: EGY05_01875, EGY05_17740; 5'/3'-nucleotidase: surE (EGY05_21915).
Step 3: From the substrate of step 1: AMP => Adenosine. AMP + H2O <=> Adenosine + Orthophosphate (R00183, EC 3.1.3.5). Catalysed by 5'-nucleotidase: EGY05_01875, EGY05_17740; 5'/3'-nucleotidase: surE.
Step 4: Adenosine => Inosine. Adenosine + H2O <=> Inosine + Ammonia (R01560, EC 3.5.4.4). Catalysed by adenosine deaminase CECR1: EGY05_13990.
Step 5: Inosine <=> Hypoxanthine. Inosine + Orthophosphate <=> Hypoxanthine + alpha-D-Ribose 1-phosphate (R01863, EC 2.4.2.1). Catalysed by purine-nucleoside phosphorylase: EGY05_18610; purine-nucleoside phosphorylase: deoD (EGY05_01475).
Step 6: Hypoxanthine => Xanthine. Reaction R01768 or R01769. No gene is listed for this step.
Step 7: Xanthine => Urate. Reaction R02103 or R02107. No gene is listed for this step.

Reaction sequence 7 (genes listed for only part of it)
Step 1: GMP => Guanosine. GMP + H2O <=> Guanosine + Orthophosphate (R01227, EC 3.1.3.5). Catalysed by 5'-nucleotidase: EGY05_01875, EGY05_17740; 5'/3'-nucleotidase: surE.
Step 2: Guanosine <=> Guanine. Guanosine + Orthophosphate <=> Guanine + alpha-D-Ribose 1-phosphate (R02147, EC 2.4.2.1). Catalysed by purine-nucleoside phosphorylase: EGY05_18610; purine-nucleoside phosphorylase: deoD.
Step 3: Guanine => Xanthine. Reaction R01676. No gene is listed for this step.
Step 4: Xanthine => Urate. Reaction R02103 or R02107. No gene is listed for this step.

Further reactions
  Adenine <=> AMP. AMP + Diphosphate <=> Adenine + 5-Phospho-alpha-D-ribose 1-diphosphate (R00190, EC 2.4.2.7). Catalysed by adenine phosphoribosyltransferase: EGY05_22700.
  Hypoxanthine => IMP. IMP + Diphosphate <=> Hypoxanthine + 5-Phospho-alpha-D-ribose 1-diphosphate (R01132, EC 2.4.2.8). Catalysed by hypoxanthine phosphoribosyltransferase: EGY05_03350.
  GMP => IMP. IMP + Ammonia + NADP+ <=> GMP + NADPH + H+ (R01134, EC 1.7.1.7). Catalysed by GMP reductase: EGY05_21895.
  dGTP => Deoxyguanosine. dGTP + H2O <=> Deoxyguanosine + Triphosphate (R01856, EC 3.1.5.1). Catalysed by dGTPase: dgt (EGY05_01350), EGY05_11890.
  dGMP => Deoxyguanosine. dGMP + H2O <=> Deoxyguanosine + Orthophosphate (R01968, EC 3.1.3.5). Catalysed by 5'-nucleotidase: EGY05_01875, EGY05_17740; 5'/3'-nucleotidase: surE.
  Deoxyguanosine <=> Guanine. Deoxyguanosine + Orthophosphate <=> Guanine + 2-Deoxy-D-ribose 1-phosphate (R01969, EC 2.4.2.1). Catalysed by purine-nucleoside phosphorylase: EGY05_18610; purine-nucleoside phosphorylase: deoD.
  Guanine => GMP. GMP + Diphosphate <=> Guanine + 5-Phospho-alpha-D-ribose 1-diphosphate (R01229, EC 2.4.2.8). Catalysed by hypoxanthine phosphoribosyltransferase: EGY05_03350.
  dGMP <=> dGDP. ATP + dGMP <=> ADP + dGDP (R02090, EC 2.7.4.8). Catalysed by guanylate kinase: EGY05_17565.
  Uracil => UMP. UMP + Diphosphate <=> Uracil + 5-Phospho-alpha-D-ribose 1-diphosphate (R00966, EC 2.4.2.9). Catalysed by uracil phosphoribosyltransferase: EGY05_17230.
  UMP => Uridine. UMP + H2O <=> Uridine + Orthophosphate (R00963, EC 3.1.3.5). Catalysed by 5'-nucleotidase: EGY05_01875, EGY05_17740; 5'/3'-nucleotidase: surE.
  Uridine => UMP. ATP + Uridine <=> ADP + UMP (R00964, EC 2.7.1.48). Catalysed by uridine kinase: EGY05_08385, EGY05_10210.
  Uridine => UMP. GTP + Uridine <=> GDP + UMP (R00968, EC 2.7.1.48). Catalysed by uridine kinase: EGY05_08385, EGY05_10210.
  Uridine <=> Uracil. Uridine + Orthophosphate <=> Uracil + alpha-D-Ribose 1-phosphate (R01876, EC 2.4.2.3). Catalysed by uridine phosphorylase: EGY05_07305.
  CMP => Cytidine. CMP + H2O <=> Cytidine + Orthophosphate (R00511, EC 3.1.3.5). Catalysed by 5'-nucleotidase: EGY05_01875, EGY05_17740; 5'/3'-nucleotidase: surE.
  Cytidine => CMP. ATP + Cytidine <=> ADP + CMP (R00513, EC 2.7.1.48). Catalysed by uridine kinase: EGY05_08385, EGY05_10210.
  CMP <=> CDP. ATP + CMP <=> ADP + CDP (R00512, EC 2.7.4.25). Catalysed by CMP/dCMP kinase: EGY05_07880.
  Cytidine => CMP. GTP + Cytidine <=> GDP + CMP (R00517, EC 2.7.1.48). Catalysed by uridine kinase: EGY05_08385, EGY05_10210.
  Cytidine => Uridine. Cytidine + H2O <=> Uridine + Ammonia (R01878, EC 3.5.4.5). Catalysed by cytidine deaminase: EGY05_15735, EGY05_18680.
  dCMP => dUMP. dCMP + H2O <=> dUMP + Ammonia (R01663, EC 3.5.4.12). Catalysed by dCMP deaminase: EGY05_20235.
  dUMP => Deoxyuridine. dUMP + H2O <=> Deoxyuridine + Orthophosphate (R02102, EC 3.1.3.5). Catalysed by 5'-nucleotidase: EGY05_01875, EGY05_17740; 5'/3'-nucleotidase: surE.
  Deoxyuridine => dUMP. ATP + Deoxyuridine <=> ADP + dUMP (R02099, EC 2.7.1.21). Catalysed by thymidine kinase: EGY05_21865.
  dCMP => Deoxycytidine. dCMP + H2O <=> Deoxycytidine + Orthophosphate (R01664, EC 3.1.3.5). Catalysed by 5'-nucleotidase: EGY05_01875, EGY05_17740; 5'/3'-nucleotidase: surE.
  Deoxycytidine => dCMP. ATP + Deoxycytidine <=> ADP + dCMP (R01666, EC 2.7.1.74). Catalysed by deoxyadenosine/deoxycytidine kinase: EGY05_12430.
  dCMP <=> dCDP. ATP + dCMP <=> ADP + dCDP (R01665, EC 2.7.4.25). Catalysed by CMP/dCMP kinase: EGY05_07880.
  Deoxycytidine => Deoxyuridine. Deoxycytidine + H2O <=> Deoxyuridine + Ammonia (R02485, EC 3.5.4.5). Catalysed by cytidine deaminase: EGY05_15735, EGY05_18680.
  dTMP => Thymidine. dTMP + H2O <=> Thymidine + Orthophosphate (R01569, EC 3.1.3.5). Catalysed by 5'-nucleotidase: EGY05_01875, EGY05_17740; 5'/3'-nucleotidase: surE.
  Thymidine => dTMP. ATP + Thymidine <=> ADP + dTMP (R01567, EC 2.7.1.21). Catalysed by thymidine kinase: EGY05_21865.
  dTTP => dTMP. dTTP + H2O <=> dTMP + Diphosphate (R11323, EC 3.6.1.-). Catalysed by nucleoside triphosphate pyrophosphatase: maf (EGY05_21785).
  Adenosine <=> Adenine. Adenosine + Orthophosphate <=> Adenine + alpha-D-Ribose 1-phosphate (R01561, EC 2.4.2.1). Catalysed by purine-nucleoside phosphorylase: EGY05_18610; purine-nucleoside phosphorylase: deoD.
  Xanthine => Xanthosine 5'-phosphate. Xanthosine 5'-phosphate + Diphosphate <=> Xanthine + 5-Phospho-alpha-D-ribose 1-diphosphate (R02142, EC 2.4.2.8). Catalysed by hypoxanthine phosphoribosyltransferase: EGY05_03350.
  Xanthosine 5'-phosphate => Xanthosine. Xanthosine 5'-phosphate + H2O <=> Xanthosine + Orthophosphate (R02719, EC 3.1.3.5). Catalysed by 5'-nucleotidase: EGY05_01875, EGY05_17740; 5'/3'-nucleotidase: surE.
  Xanthosine <=> Xanthine. Xanthosine + Orthophosphate <=> Xanthine + alpha-D-Ribose 1-phosphate (R02297, EC 2.4.2.1). Catalysed by purine-nucleoside phosphorylase: EGY05_18610; purine-nucleoside phosphorylase: deoD.
  UTP => UMP. UTP + H2O <=> UMP + Diphosphate (R00662, EC 3.6.1.-). Catalysed by nucleoside triphosphate pyrophosphatase: maf.
  CTP => CMP. CTP + H2O <=> CMP + Diphosphate (R00515, EC 3.6.1.-). Catalysed by nucleoside triphosphate pyrophosphatase: maf.
  XTP => Xanthosine 5'-phosphate. XTP + H2O <=> Xanthosine 5'-phosphate + Diphosphate (R02720, EC 3.6.1.66). Catalysed by XTP/dITP diphosphohydrolase: rdgB (EGY05_04690).
  dIDP <=> dITP. ATP + dIDP <=> ADP + dITP (R03530, EC 2.7.4.6). Catalysed by nucleoside-diphosphate kinase: EGY05_07020.
  dITP => 2'-Deoxyinosine 5'-phosphate. dITP + H2O <=> 2'-Deoxyinosine 5'-phosphate + Diphosphate (R03531, EC 3.6.1.66). Catalysed by XTP/dITP diphosphohydrolase: rdgB.
  2'-Deoxyinosine 5'-phosphate => Deoxyinosine. 2'-Deoxyinosine 5'-phosphate + H2O <=> Deoxyinosine + Orthophosphate (R12958, EC 3.1.3.5). Catalysed by 5'-nucleotidase: EGY05_01875, EGY05_17740; 5'/3'-nucleotidase: surE.
  Deoxyinosine <=> Hypoxanthine. Deoxyinosine + Orthophosphate <=> Hypoxanthine + 2-Deoxy-D-ribose 1-phosphate (R02748, EC 2.4.2.1). Catalysed by purine-nucleoside phosphorylase: EGY05_18610; purine-nucleoside phosphorylase: deoD.
  IDP <=> ITP. ATP + IDP <=> ADP + ITP (R00722, EC 2.7.4.6). Catalysed by nucleoside-diphosphate kinase: EGY05_07020.
  dAMP <=> dADP. ATP + dAMP <=> ADP + dADP (R01547, EC 2.7.4.3). Catalysed by adenylate kinase: EGY05_03345.
  dAMP => Deoxyadenosine. dAMP + H2O <=> Deoxyadenosine + Orthophosphate (R02088, EC 3.1.3.5). Catalysed by 5'-nucleotidase: EGY05_01875, EGY05_17740; 5'/3'-nucleotidase: surE.
  Deoxyadenosine => dAMP. ATP + Deoxyadenosine <=> ADP + dAMP (R02089, EC 2.7.1.76). Catalysed by deoxyadenosine/deoxycytidine kinase: EGY05_12430.
  Deoxyadenosine => Deoxyinosine. Deoxyadenosine + H2O <=> Deoxyinosine + Ammonia (R02556, EC 3.5.4.4). Catalysed by adenosine deaminase CECR1: EGY05_13990.
  Deoxyadenosine <=> Adenine. Deoxyadenosine + Orthophosphate <=> Adenine + 2-Deoxy-D-ribose 1-phosphate (R02557, EC 2.4.2.1). Catalysed by purine-nucleoside phosphorylase: EGY05_18610; purine-nucleoside phosphorylase: deoD.

Name of this pathway: Nucleotide metabolism - Chryseobacterium arthrosphaerae
KEGG pathway carh01232
Class: Pathway map

Modules complete in this genome
  Adenine ribonucleotide biosynthesis, IMP => ADP,ATP (M00049)
  Guanine ribonucleotide biosynthesis, IMP => GDP,GTP (M00050)
  Pyrimidine ribonucleotide biosynthesis, UMP => UDP/UTP,CDP/CTP (M00052)
  Deoxyribonucleotide biosynthesis, ADP/GDP/CDP/UDP => dATP/dGTP/dCTP/dUTP (M00053)
